Ubiquinone and other terpenoid-quinone biosynthesis,MetaCyc:phylloquinol biosynthesis in Arabidopsis thaliana
Subsystem of ArabidopsisCoreModel (emilpaulitz/PCM), a genome-scale metabolic model of Arabidopsis thaliana. It holds 3 reactions and 3 genes.

reaction | equation | compartment | EC | gene rule | PMID
phytyl-diphosphate:2-carboxy-1,4-naphthoquinone phytyltransferase | [PR010401] Phytyl_diphosphate + 2-Carboxy-1,4-naphthoquinone → CO2 + Diphosphate, Pyrophosphate + 2-Phytyl-1,4-naphthoquinone | chloroplast | 2.5.1.130 | ABC4 | -
NADPH:demethylphylloquinone oxidoreductase | H+ + NADPH + 2-Phytyl-1,4-naphthoquinone ⇌ NADP+ + Demethylphylloquinol | chloroplast | 1.6.5.12 | NDC1 | -
S-adenosyl-L-methionine:2-phytyl-1,4-naphthoquinol C-methyltransferase | Adenosylmethionine + Demethylphylloquinol ⇌ H+ + Adenosylhomocysteine + Phylloquinol | chloroplast | 2.1.1.329 | MENG | -